PYRUVATE METABOLISM in an organism or community that the file does not name
Subsystem of Reduced_model_CF_ZeLa_P4_Bio146 (LewisLabUCSD/iCHO3K), a genome-scale metabolic model of an organism or community that the file does not name. It holds 23 reactions and 34 genes.

- h2o + (r)-s-lactoylglutathionate(1-) → H+ + reduced glutathione + (r)-lactate in the mitochondrion. hydroxyacylglutathione hydrolase, mitochondrial (EC 3.1.2.6), encoded by Hagh.
- h2o + NAD+ + (s)-lactaldehyde → 2 H+ + NADH + (s)-lactate in the mitochondrion. lactaldehyde dehydrogenase, mitochondrial, encoded by Aldh6a1 or Aldh5a1 or Aldh4a1 or Aldh18a1 or Aldh2 or Aldh1b1.
- NAD+ + (s)-malate(2-) → pyruvate + NADH + co2 in the mitochondrion. malic enzyme (NAD), mitochondrial (EC 1.1.1.38, 1.1.1.39), encoded by Me2.
- pyruvate + atp c10h12n5o13p3 + bicarbonate → H+ + oxaloacetate + adp c10h12n5o10p2 + phosphate in the mitochondrion. pyruvate carboxylase (EC 6.4.1.1), encoded by Pc.
- NADP+ + (s)-malate(2-) → co2 + NADPH + pyruvate in the cytosol. malic enzyme (NADP) (EC 1.1.1.40), encoded by Me1.
- NADP+ + (s)-malate(2-) → pyruvate + co2 + NADPH in the mitochondrion. malic enzyme (NADP), mitochondrial (EC 1.1.1.40), encoded by Me3 or Me2.
- glyceraldehyde 3-phosphate → phosphate + methylglyoxal in the cytosol. methyglyoxylate synthase 2 (from g3p), no gene assigned.
- H+ + NADPH + methylglyoxal → NADP+ + acetol cytosol in the cytosol. aldose reductase (methylglyoxal) (EC 1.1.1, 1.1.1.-), encoded by LOC100751755 or Akr1b1 or Akr1a1.
- H+ + NADPH + acetol cytosol → NADP+ + (s)-propane-1,2-diol in the cytosol. aldose reductase (acetol), encoded by LOC100751755 or Akr1b1 or Akr1a1.
- NAD+ + (s)-propane-1,2-diol → H+ + NADH + (s)-lactaldehyde in the cytosol. alcohol dehydrogenase (L-1,2-propanediol), encoded by LOC100767633 or LOC100756617 or LOC100760081 or LOC100767061 or Adh7 or Adh5 or Adhfe1 or LOC100773005.
- NAD+ + (s)-lactaldehyde → H+ + NADH + methylglyoxal in the cytosol. alcohol dehydrogenase (L-lactaldehyde) (EC 1.1.1.21, 1.1.1.6, 1.1.1.78), encoded by LOC100767633 or LOC100756617 or LOC100760081 or LOC100767061 or Adh7 or Adh5 or Adhfe1 or LOC100773005.
- H+ + NADPH + methylglyoxal → NADP+ + (r)-lactaldehyde in the cytosol. Glyoxylate Reductase (NADP+), encoded by Grhpr.
- NAD+ + (r)-lactaldehyde → H+ + NADH + methylglyoxal in the cytosol. alcohol dehydrogenase (D-lactaldehyde), encoded by LOC100767633 or LOC100756617 or LOC100760081 or LOC100767061 or Adh7 or Adh5 or Adhfe1 or LOC100773005.
- NADP+ + (r)-lactaldehyde ⇌ H+ + NADPH + methylglyoxal in the cytosol. D-lactaldehyde dehydrogenase, encoded by Grhpr.
- H+ + NADH + methylglyoxal → NAD+ + (r)-lactaldehyde in the cytosol. D-Lactaldehyde:NAD+ 1-oxidoreductase (EC 1.1.1.78, 1.1.1.79), encoded by Akr1b1.
- NAD+ + reduced glutathione + (r)-lactaldehyde ⇌ H+ + NADH + (r)-s-lactoylglutathionate(1-) in the cytosol. D-Lactaldehyde:NAD+ oxidoreductase (glutathione-formylating), encoded by Adh5.
- h2o + (r)-s-lactoylglutathionate(1-) → H+ + reduced glutathione + (r)-lactate in the cytosol. hydroxyacylglutathione hydrolase (EC 3.1.2.6), encoded by Hagh.
- h2o + NAD+ + (r)-lactaldehyde → 2 H+ + NADH + (r)-lactate in the cytosol. lactaldehyde dehydrogenase (EC 1.2.1.23, 1.2.1.3), encoded by LOC100756470 or Aldh1a3 or LOC100755596 or LOC100757658 or LOC100757371 or Aldh7a1 or Aldh9a1 or Aldh3b2 or Aldh1a2.
- H+ + NADH + (r)-lactaldehyde → NAD+ + (r)-propane-1,2-diol in the cytosol. Propane-1,2-diol:NAD+ 1-oxidoreductase, encoded by Akr1b1.
- NAD+ + (r)-propane-1,2-diol → H+ + NADH + (r)-lactaldehyde in the cytosol. alcohol dehydrogenase (D-1,2-propanediol) (EC 1.1.1.77), encoded by LOC100767633 or LOC100756617 or LOC100760081 or LOC100767061 or Adh7 or Adh5 or Adhfe1 or LOC100773005.
- H+ + NADPH + (r)-lactaldehyde → NADP+ + (r)-propane-1,2-diol in the cytosol. Propane-1,2-diol:NADP+ 1-oxidoreductase (EC 1.1.1), encoded by Akr1a1 or LOC100757262 or Akr1b8 or Akr1b1.
- H+ + NADPH + (s)-lactaldehyde → NADP+ + (r)-propane-1,2-diol in the cytosol. Propane-1, 2-Diol:NAD+ 1-Oxidoreductase, encoded by Akr1b1 or Akr1b8.
- h2o + NAD+ + (s)-lactaldehyde → 2 H+ + NADH + (s)-lactate in the cytosol. lactaldehyde dehydrogenase (EC 1.2.1.22), encoded by LOC100756470 or Aldh1a3 or LOC100755596 or LOC100757658 or LOC100757371 or Aldh7a1 or Aldh9a1 or Aldh3b2 or Aldh1a2.

Genes: LOC100767633, LOC100756617, LOC100760081, LOC100767061, Adh7, Adh5, Adhfe1, LOC100773005, LOC100751755, Akr1b1, Akr1a1, Hagh, Akr1b8, Grhpr, LOC100756470, Aldh1a3, LOC100755596, LOC100757658, LOC100757371, Aldh7a1, Aldh9a1, Aldh3b2, Aldh1a2, Aldh6a1, Aldh5a1, Aldh4a1, Aldh18a1, Aldh2, Aldh1b1, Me2, Me1, Me3, Pc, LOC100757262